Genome-scale model of Yarrowia lipolytica W29 (yhong075-sketch/iyali26_gem): Transport, ER to ER membrane
Organism: Yarrowia lipolytica
4 reactions.

1. lignoceric acid transport, ER membrane-ER (R1694)
   lignoceric acid [endosomal membrane] <=> lignoceric acid [endoplasmic reticulum]

2. cerotic acid transport, ER membrane-ER (R1695)
   cerotic acid [endosomal membrane] <=> cerotic acid [endoplasmic reticulum]

3. ergosterol transport, ER-ER membrane (R1696)
   ergosterol [endoplasmic reticulum] <=> ergosterol [endosomal membrane]

4. phosphate transport, ER-ER membrane (R1697)
   phosphate [endoplasmic reticulum] => phosphate [endosomal membrane]